# Carbon metabolism - Trypanosoma cruzi
KEGG pathway tcr01200
Organism: Trypanosoma cruzi (Eukaryotes > Protists > Euglenozoa > Kinetoplasts)
Genes are placed on KEGG's reference pathway by orthology. The organism may not use every step.
Class: Pathway map

Carbon metabolism is the most basic aspect of life. This map presents an overall view of central carbon metabolism, where the number of carbons is shown for each compound denoted by a circle, excluding a cofactor (CoA, CoM, THF, or THMPT) that is replaced by an asterisk. The map contains carbon utilization pathways of glycolysis (map00010), pentose phosphate pathway (map00030), and citrate cycle (map00020), and six known carbon fixation pathways (map00710 and map00720) as well as some pathways of methane metabolism (map00680). The six carbon fixation pathways are: (1) reductive pentose phosphate cycle (Calvin cycle) in plants and cyanobacteria that perform oxygenic photosynthesis, (2) reductive citrate cycle in photosynthetic green sulfur bacteria and some chemolithoautotrophs, (3) 3-hydroxypropionate bi-cycle in photosynthetic green nonsulfur bacteria, two variants of 4-hydroxybutyrate pathways in Crenarchaeota called (4) hydroxypropionate-hydroxybutyrate cycle and (5) dicarboxylate-hydroxybutyrate cycle, and (6) reductive acetyl-CoA pathway in methanogenic bacteria.

## Pentose phosphate pathway (Pentose phosphate cycle) (module M00004, complete in this genome)
Step 1: beta-D-Glucose 6-phosphate => D-Glucono-1,5-lactone 6-phosphate. beta-D-Glucose 6-phosphate + NADP+ <=> D-Glucono-1,5-lactone 6-phosphate + NADPH + H+ (R02736, EC 1.1.1.363, 1.1.1.49). Catalysed by glucose-6-phosphate 1-dehydrogenase: 509287.50. Alternatively: beta-D-Glucose 6-phosphate + NAD+ <=> D-Glucono-1,5-lactone 6-phosphate + NADH + H+ (R10907, EC 1.1.1.363). Catalysed by glucose-6-phosphate 1-dehydrogenase: 509287.50.
Step 2: D-Glucono-1,5-lactone 6-phosphate => 6-Phospho-D-gluconate. D-Glucono-1,5-lactone 6-phosphate + H2O <=> 6-Phospho-D-gluconate (R02035, EC 3.1.1.31). Catalysed by 6-phosphogluconolactonase: 503713.30.
Step 3: 6-Phospho-D-gluconate => D-Ribulose 5-phosphate. 6-Phospho-D-gluconate + NADP+ <=> D-Ribulose 5-phosphate + CO2 + NADPH + H+ (R01528, EC 1.1.1.44). Catalysed by 6-phosphogluconate dehydrogenase: 507011.269, 510663.70. Alternatively: 6-Phospho-D-gluconate + NAD+ <=> D-Ribulose 5-phosphate + CO2 + NADH + H+ (R10221, EC 1.1.1.343). Catalysed by 6-phosphogluconate dehydrogenase: 507011.269, 510663.70.
Step 4: D-Ribulose 5-phosphate <=> D-Xylulose 5-phosphate (R01529, EC 5.1.3.1). Catalysed by ribulose-phosphate 3-epimerase: 507009.30, 509213.70, 510257.30.
Step 5: From the product of step 3: D-Ribulose 5-phosphate <=> D-Ribose 5-phosphate. D-Ribose 5-phosphate <=> D-Ribulose 5-phosphate (R01056, EC 5.3.1.6). Catalysed by ribose 5-phosphate isomerase B: 508601.119, 509199.24.
Step 6: D-Ribose 5-phosphate + D-Xylulose 5-phosphate <=> Sedoheptulose 7-phosphate + D-Glyceraldehyde 3-phosphate. Sedoheptulose 7-phosphate + D-Glyceraldehyde 3-phosphate <=> D-Ribose 5-phosphate + D-Xylulose 5-phosphate (R01641, EC 2.2.1.1). Catalysed by transketolase: 511903.120.
Step 7: Sedoheptulose 7-phosphate + D-Glyceraldehyde 3-phosphate <=> D-Erythrose 4-phosphate + D-Fructose 6-phosphate (R08575, EC 2.2.1.2). Catalysed by transaldolase: 503477.20, 507889.10.
Step 8: D-Erythrose 4-phosphate + D-Xylulose 5-phosphate <=> D-Fructose 6-phosphate + D-Glyceraldehyde 3-phosphate. D-Fructose 6-phosphate + D-Glyceraldehyde 3-phosphate <=> D-Erythrose 4-phosphate + D-Xylulose 5-phosphate (R01067, EC 2.2.1.1). Catalysed by transketolase: 511903.120.
Step 9: D-Fructose 6-phosphate <=> alpha-D-Glucose 6-phosphate. alpha-D-Glucose 6-phosphate <=> D-Fructose 6-phosphate (R13199, EC 5.3.1.9). Catalysed by glucose-6-phosphate isomerase: 506529.508, 510889.221.
Step 10: alpha-D-Glucose 6-phosphate <=> beta-D-Glucose 6-phosphate (R02739, EC 5.3.1.9). Catalysed by glucose-6-phosphate isomerase: 506529.508, 510889.221.

## Glycolysis (Embden-Meyerhof pathway), glucose => pyruvate (module M00001, complete in this genome)
Step 1: alpha-D-Glucose => alpha-D-Glucose 6-phosphate. ATP + alpha-D-Glucose <=> ADP + alpha-D-Glucose 6-phosphate (R01786, EC 2.7.1.1, 2.7.1.2). Catalysed by hexokinase: 508951.20, 510121.20; glucokinase: 510187.100.
Step 2: alpha-D-Glucose 6-phosphate <=> D-Fructose 6-phosphate. Reaction R13199 (506529.508, 510889.221), as in step 9 of module M00004.
Step 3: D-Fructose 6-phosphate => D-Fructose 1,6-bisphosphate. ATP + D-Fructose 6-phosphate <=> ADP + D-Fructose 1,6-bisphosphate (R00756, EC 2.7.1.11). Catalysed by 6-phosphofructokinase 1: 508153.340.
Step 4: D-Fructose 1,6-bisphosphate <=> Glycerone phosphate + D-Glyceraldehyde 3-phosphate (R01068, EC 4.1.2.13). Catalysed by fructose-bisphosphate aldolase, class I: 504163.40, 504163.50, 510301.10, 510301.20.
Step 5: Glycerone phosphate <=> D-Glyceraldehyde 3-phosphate. D-Glyceraldehyde 3-phosphate <=> Glycerone phosphate (R01015, EC 5.3.1.1). Catalysed by triosephosphate isomerase (TIM): 508647.200.
Step 6: D-Glyceraldehyde 3-phosphate <=> 3-Phospho-D-glyceroyl phosphate. D-Glyceraldehyde 3-phosphate + Orthophosphate + NAD+ <=> 3-Phospho-D-glyceroyl phosphate + NADH + H+ (R01061, EC 1.2.1.12). Catalysed by glyceraldehyde 3-phosphate dehydrogenase (phosphorylating): 503687.20, 503723.90, 506409.240, 506885.413, 506943.50, 506943.60, 508537.10, 509065.60, 509065.70, 509717.80, 510105.230, 510187.60, 511235.20, 511461.14.
Step 7: 3-Phospho-D-glyceroyl phosphate <=> 3-Phospho-D-glycerate. ATP + 3-Phospho-D-glycerate <=> ADP + 3-Phospho-D-glyceroyl phosphate (R01512, EC 2.7.2.3). Catalysed by phosphoglycerate kinase: 505999.100, 505999.90, 506835.70, 506945.20, 511419.40, 511419.50.
Step 8: 3-Phospho-D-glycerate <=> 2-Phospho-D-glycerate. 2-Phospho-D-glycerate <=> 3-Phospho-D-glycerate (R01518, EC 5.4.2.12). Catalysed by 2,3-bisphosphoglycerate-independent phosphoglycerate mutase: 506247.330.
Step 9: 2-Phospho-D-glycerate <=> Phosphoenolpyruvate. 2-Phospho-D-glycerate <=> Phosphoenolpyruvate + H2O (R00658, EC 4.2.1.11). Catalysed by enolase 1/2/3: 504105.140, 511029.10, 511529.90.
Step 10: Phosphoenolpyruvate => Pyruvate. ATP + Pyruvate <=> ADP + Phosphoenolpyruvate (R00200, EC 2.7.1.40). Catalysed by pyruvate kinase: 507993.390, 511281.60.

## Glycine cleavage system (module M00621, complete in this genome)
Step 1: Glycine + Lipoylprotein <=> [Protein]-S8-aminomethyldihydrolipoyllysine + CO2 (R03425, EC 1.4.4.2). Catalysed by glycine cleavage system P protein (glycine dehydrogenase): 509163.80, 510911.50.
Step 2: [Protein]-S8-aminomethyldihydrolipoyllysine + Tetrahydrofolate <=> Dihydrolipoylprotein + 5,10-Methylenetetrahydrofolate + Ammonia (R04125, EC 2.1.2.10). Catalysed by glycine cleavage system T protein (aminomethyltransferase): 504017.40, 511231.50.
Step 3: Dihydrolipoylprotein => Lipoylprotein. Dihydrolipoylprotein + NAD+ <=> Lipoylprotein + NADH + H+ (R03815, EC 1.8.1.4). Catalysed by dihydrolipoyl dehydrogenase: 506701.10, 507089.270, 507757.60, 507757.70, 508933.10, 508933.20, 509379.10, 511025.110.
Step 4: From the substrate of step 2: Glycine + Tetrahydrofolate => Ammonia + 5,10-Methylenetetrahydrofolate. Glycine + Tetrahydrofolate + NAD+ <=> 5,10-Methylenetetrahydrofolate + Ammonia + CO2 + NADH + H+ (R01221, EC 1.4.1.27). Catalysed by glycine cleavage system P protein (glycine dehydrogenase): 509163.80, 510911.50; dihydrolipoyl dehydrogenase: 506701.10, 507089.270, 507757.60, 507757.70, 508933.10, 508933.20, 509379.10, 511025.110; glycine cleavage system T protein (aminomethyltransferase): 504017.40, 511231.50; glycine cleavage system H protein: 506885.430, 508457.30.

## Citrate cycle, first carbon oxidation, oxaloacetate => 2-oxoglutarate (module M00010, complete in this genome)
Step 1: Oxaloacetate + Acetyl-CoA <=> Citrate. Citrate + CoA <=> Acetyl-CoA + H2O + Oxaloacetate (R00351, EC 2.3.3.1). Catalysed by citrate synthase: 509801.30, 511277.110.
Step 2: Citrate => Isocitrate. Citrate <=> cis-Aconitate + H2O (R01325, EC 4.2.1.3). Catalysed by aconitate hydratase: 511277.290. Then: Isocitrate <=> cis-Aconitate + H2O (R01900, EC 4.2.1.3). Catalysed by aconitate hydratase: 511277.290. Alternatively: Citrate <=> Isocitrate (R01324, EC 4.2.1.3). Catalysed by aconitate hydratase: 511277.290.
Step 3: Isocitrate => 2-Oxoglutarate. Isocitrate + NADP+ <=> Oxalosuccinate + NADPH + H+ (R01899, EC 1.1.1.42). Catalysed by isocitrate dehydrogenase: 506925.319, 511575.60. Then: Oxalosuccinate <=> 2-Oxoglutarate + CO2 (R00268, EC 1.1.1.42). Catalysed by isocitrate dehydrogenase: 506925.319, 511575.60. Alternatively: Isocitrate + NADP+ <=> 2-Oxoglutarate + CO2 + NADPH + H+ (R00267, EC 1.1.1.42). Catalysed by isocitrate dehydrogenase: 506925.319, 511575.60.

## Cysteine biosynthesis, serine => cysteine (module M00021, complete in this genome)
Step 1: L-Serine => O-Acetyl-L-serine. L-Serine + Acetyl-CoA <=> O-Acetyl-L-serine + CoA (R00586, EC 2.3.1.30). Catalysed by serine O-acetyltransferase: 504013.40, 510879.80.
Step 2: O-Acetyl-L-serine + Hydrogen sulfide => L-Cysteine. O-Acetyl-L-serine + Hydrogen sulfide <=> L-Cysteine + Acetate (R00897, EC 2.5.1.47). Catalysed by cysteine synthase: 507165.50, 507793.20.

## Reductive pentose phosphate cycle (Calvin cycle) (module M00165, partly present)
Step 1: CO2 + D-Ribulose 1,5-bisphosphate => 3-Phospho-D-glycerate. Reaction R00024. No gene is listed for this step.
Step 2: 3-Phospho-D-glycerate <=> 3-Phospho-D-glyceroyl phosphate. Reaction R01512 (505999.100, 505999.90, 506835.70, 506945.20, 511419.40, 511419.50), as in step 7 of module M00001.
Step 3: 3-Phospho-D-glyceroyl phosphate <=> D-Glyceraldehyde 3-phosphate. Reaction R01061 (503687.20, 503723.90, 506409.240, 506885.413, 506943.50, 506943.60, 508537.10, 509065.60, 509065.70, 509717.80, 510105.230, 510187.60, 511235.20, 511461.14), as in step 6 of module M00001.
Step 4: D-Glyceraldehyde 3-phosphate <=> Glycerone phosphate. Reaction R01015 (508647.200), as in step 5 of module M00001.
Step 5: D-Glyceraldehyde 3-phosphate + Glycerone phosphate <=> D-Fructose 1,6-bisphosphate. Reaction R01068 (504163.40, 504163.50, 510301.10, 510301.20), as in step 4 of module M00001.
Step 6: D-Fructose 1,6-bisphosphate => D-Fructose 6-phosphate. D-Fructose 1,6-bisphosphate + H2O <=> D-Fructose 6-phosphate + Orthophosphate (R00762, EC 3.1.3.11). Catalysed by fructose-1,6-bisphosphatase I: 506649.70, 508351.10.
Step 7: D-Fructose 6-phosphate + D-Glyceraldehyde 3-phosphate <=> D-Erythrose 4-phosphate + D-Xylulose 5-phosphate. Reaction R01067 (511903.120), as in step 8 of module M00004.
Step 8: D-Erythrose 4-phosphate + Glycerone phosphate => Sedoheptulose 1,7-bisphosphate. Sedoheptulose 1,7-bisphosphate <=> Glycerone phosphate + D-Erythrose 4-phosphate (R01829, EC 4.1.2.13). Catalysed by fructose-bisphosphate aldolase, class I: 504163.40, 504163.50, 510301.10, 510301.20.
Step 9: From the product of step 7: D-Erythrose 4-phosphate + D-Fructose 6-phosphate <=> Sedoheptulose 7-phosphate + D-Glyceraldehyde 3-phosphate. Reaction R08575 (503477.20, 507889.10), as in step 7 of module M00004.
Step 10: From the product of step 8: Sedoheptulose 1,7-bisphosphate => Sedoheptulose 7-phosphate. Sedoheptulose 1,7-bisphosphate + H2O <=> Sedoheptulose 7-phosphate + Orthophosphate (R01845, EC 3.1.3.37). Catalysed by sedoheptulose-bisphosphatase: 504117.20, 506619.10.
Step 11: Sedoheptulose 7-phosphate + D-Glyceraldehyde 3-phosphate <=> D-Ribose 5-phosphate + D-Xylulose 5-phosphate. Reaction R01641 (511903.120), as in step 6 of module M00004.
Step 12: D-Ribose 5-phosphate <=> D-Ribulose 5-phosphate. Reaction R01056 (508601.119, 509199.24), as in step 5 of module M00004.
Step 13: From the product of step 11: D-Xylulose 5-phosphate <=> D-Ribulose 5-phosphate. Reaction R01529 (507009.30, 509213.70, 510257.30), as in step 4 of module M00004.
Step 14: D-Ribulose 5-phosphate => D-Ribulose 1,5-bisphosphate. Reaction R01523. No gene is listed for this step.

## Citrate cycle (TCA cycle, Krebs cycle) (module M00009, partly present)
Step 1: Acetyl-CoA + Oxaloacetate <=> Citrate. Reaction R00351 (509801.30, 511277.110), as in step 1 of module M00010.
Step 2: Citrate => Isocitrate. Reaction R01325 (511277.290), as in step 2 of module M00010. Then: Reaction R01900 (511277.290), as in step 2 of module M00010. Alternatively: Reaction R01324 (511277.290), as in step 2 of module M00010.
Step 3: Isocitrate => 2-Oxoglutarate. Reaction R01899 (506925.319, 511575.60), as in step 3 of module M00010. Then: Reaction R00268 (506925.319, 511575.60), as in step 3 of module M00010. Alternatively: Reaction R00267 (506925.319, 511575.60), as in step 3 of module M00010.
Step 4: 2-Oxoglutarate + Enzyme N6-(lipoyl)lysine => [Dihydrolipoyllysine-residue succinyltransferase] S-succinyldihydrolipoyllysine. 2-Oxoglutarate + Thiamin diphosphate <=> 3-Carboxy-1-hydroxypropyl-ThPP + CO2 (R00621, EC 1.2.4.2). Catalysed by 2-oxoglutarate dehydrogenase E1 component: 506337.70, 510717.30, 510797.10. Then: 3-Carboxy-1-hydroxypropyl-ThPP + Enzyme N6-(lipoyl)lysine <=> [Dihydrolipoyllysine-residue succinyltransferase] S-succinyldihydrolipoyllysine + Thiamin diphosphate (R03316, EC 1.2.4.2). Catalysed by 2-oxoglutarate dehydrogenase E1 component: 506337.70, 510717.30, 510797.10. Alternatively: 2-Oxoglutarate + Enzyme N6-(lipoyl)lysine <=> [Dihydrolipoyllysine-residue succinyltransferase] S-succinyldihydrolipoyllysine + CO2 (R01700, EC 1.2.4.2). Catalysed by 2-oxoglutarate dehydrogenase E1 component: 506337.70, 510717.30, 510797.10.
Step 5: [Dihydrolipoyllysine-residue succinyltransferase] S-succinyldihydrolipoyllysine => Succinyl-CoA + Enzyme N6-(dihydrolipoyl)lysine. Succinyl-CoA + Enzyme N6-(dihydrolipoyl)lysine <=> CoA + [Dihydrolipoyllysine-residue succinyltransferase] S-succinyldihydrolipoyllysine (R02570, EC 2.3.1.61). Catalysed by 2-oxoglutarate dehydrogenase E2 component (dihydrolipoamide succinyltransferase): 503935.20, 506025.60.
Step 6: Enzyme N6-(dihydrolipoyl)lysine => Enzyme N6-(lipoyl)lysine. Enzyme N6-(dihydrolipoyl)lysine + NAD+ <=> Enzyme N6-(lipoyl)lysine + NADH + H+ (R07618, EC 1.8.1.4). Catalysed by dihydrolipoyl dehydrogenase: 506701.10, 507089.270, 507757.60, 507757.70, 508933.10, 508933.20, 509379.10, 511025.110.
Step 7: Succinyl-CoA <=> Succinate. GTP + Succinate + CoA <=> GDP + Orthophosphate + Succinyl-CoA (R00432, EC 6.2.1.4). Catalysed by succinyl-CoA synthetase alpha subunit: 508479.340; succinyl-CoA synthetase beta subunit: 507681.20, 507767.10. Alternatively: ITP + Succinate + CoA <=> IDP + Orthophosphate + Succinyl-CoA (R00727, EC 6.2.1.4). Catalysed by succinyl-CoA synthetase alpha subunit: 508479.340; succinyl-CoA synthetase beta subunit: 507681.20, 507767.10.
Step 8: Succinate <=> Fumarate. Quinone + Succinate <=> Hydroquinone + Fumarate (R02164, EC 1.3.5.1). Catalysed by succinate dehydrogenase (ubiquinone) flavoprotein subunit: 506399.89, 511909.40.
Step 9: Fumarate <=> (S)-Malate. (S)-Malate <=> Fumarate + H2O (R01082, EC 4.2.1.2). Catalysed by fumarate hydratase, class I: 507257.60, 507669.10, 509879.40, 510329.270.
Step 10: (S)-Malate <=> Oxaloacetate. (S)-Malate + NAD+ <=> Oxaloacetate + NADH + H+ (R00342, EC 1.1.1.37). Catalysed by malate dehydrogenase: 506937.10, 510437.40; malate dehydrogenase: 506195.110, 506503.69, 507883.100, 507883.109, 511293.69.

## C4-dicarboxylic acid cycle, NAD - malic enzyme type (module M00171, partly present)
Step 1: Phosphoenolpyruvate => Oxaloacetate. Reaction R00345. No gene is listed for this step.
Step 2: Oxaloacetate <=> L-Aspartate. L-Aspartate + 2-Oxoglutarate <=> Oxaloacetate + L-Glutamate (R00355, EC 2.6.1.1). Catalysed by aspartate aminotransferase, cytoplasmic: 503679.10, 503841.70; aspartate aminotransferase, mitochondrial: 510945.70.
Step 3: L-Aspartate <=> Oxaloacetate. Reaction R00355 (503679.10, 503841.70, 510945.70), as in step 2 of module M00171.
Step 4: Oxaloacetate <=> (S)-Malate. Reaction R00342 (506937.10, 510437.40, 506195.110, 506503.69, 507883.100, 507883.109, 511293.69), as in step 10 of module M00009.
Step 5: (S)-Malate <=> Pyruvate. (S)-Malate + NAD+ <=> Pyruvate + CO2 + NADH + H+ (R00214, EC 1.1.1.38). Catalysed by malate dehydrogenase (oxaloacetate-decarboxylating): 505183.20, 505183.30, 508647.270, 508647.280.
Step 6: Pyruvate <=> L-Alanine. L-Alanine + 2-Oxoglutarate <=> Pyruvate + L-Glutamate (R00258, EC 2.6.1.2). Catalysed by alanine transaminase: 506529.420, 506529.430, 510889.120, 510889.140.
Step 7: L-Alanine <=> Pyruvate. Reaction R00258 (506529.420, 506529.430, 510889.120, 510889.140), as in step 6 of module M00171.
Step 8: Pyruvate => Phosphoenolpyruvate. ATP + Pyruvate + Orthophosphate <=> AMP + Phosphoenolpyruvate + Diphosphate (R00206, EC 2.7.9.1). Catalysed by pyruvate, orthophosphate dikinase: 506297.190, 510101.140.

## Further reactions
* 3-Hydroxypropionyl-CoA => Propenoyl-CoA. 3-Hydroxypropionyl-CoA <=> Propenoyl-CoA + H2O (R03045, EC 4.2.1.17). Catalysed by enoyl-CoA hydratase: 508153.130.
* Crotonoyl-CoA <=> (S)-3-Hydroxybutanoyl-CoA. (S)-3-Hydroxybutanoyl-CoA <=> Crotonoyl-CoA + H2O (R03026, EC 4.2.1.17). Catalysed by enoyl-CoA hydratase: 508153.130.
* Acetoacetyl-CoA <=> Acetyl-CoA. 2 Acetyl-CoA <=> CoA + Acetoacetyl-CoA (R00238, EC 2.3.1.9). Catalysed by acetyl-CoA C-acetyltransferase: 511003.60.
* Glycine => L-Serine. 5,10-Methylenetetrahydrofolate + Glycine + H2O <=> Tetrahydrofolate + L-Serine (R00945, EC 2.1.2.1). Catalysed by glycine hydroxymethyltransferase: 509937.150, 510407.90.
* Acetate => Acetyl-CoA. ATP + Acetate + CoA <=> AMP + Diphosphate + Acetyl-CoA (R00235, EC 6.2.1.1). Catalysed by acetyl-CoA synthetase: 504427.110, 509331.30.
* 3-Hydroxypropionyl-CoA => 3-Hydroxypropanoate. 3-Hydroxypropanoate + CoA <=> 3-Hydroxypropionyl-CoA + H2O (R03158, EC 3.1.2.4). Catalysed by 3-hydroxyisobutyryl-CoA hydrolase: 511529.160.
* Glycerone => Glycerone phosphate. ATP + Glycerone <=> ADP + Glycerone phosphate (R01011, EC 2.7.1.29). Catalysed by triose/dihydroxyacetone kinase / FAD-AMP lyase (cyclizing): 507011.200.
* Oxaloacetate => Phosphoenolpyruvate. ATP + Oxaloacetate <=> ADP + Phosphoenolpyruvate + CO2 (R00341, EC 4.1.1.49). Catalysed by phosphoenolpyruvate carboxykinase (ATP): 507547.90, 508441.20.
* D-Ribose 5-phosphate <=> 5-Phospho-alpha-D-ribose 1-diphosphate. ATP + D-Ribose 5-phosphate <=> AMP + 5-Phospho-alpha-D-ribose 1-diphosphate (R01049, EC 2.7.6.1). Catalysed by ribose-phosphate pyrophosphokinase: 506321.310, 506839.80, 507773.60, 507809.30, 508717.30, 510431.250, 511661.90.
* Pyruvate => Acetyl-CoA. Pyruvate + CoA + NAD+ <=> Acetyl-CoA + CO2 + NADH + H+ (R00209, EC 1.2.1.104). Catalysed by pyruvate dehydrogenase E1 component subunit alpha: 507831.70, 511261.160; pyruvate dehydrogenase E1 component subunit beta: 510091.80, 510421.320; dihydrolipoyl dehydrogenase: 506701.10, 507089.270, 507757.60, 507757.70, 508933.10, 508933.20, 509379.10, 511025.110; pyruvate dehydrogenase E2 component (dihydrolipoyllysine-residue acetyltransferase): 509717.20, 510105.170, 511367.70.
* 2-Oxoglutarate => Succinyl-CoA. 2-Oxoglutarate + CoA + NAD+ <=> Succinyl-CoA + CO2 + NADH + H+ (R08549, EC 1.2.1.105). Catalysed by 2-oxoglutarate dehydrogenase E1 component: 506337.70, 510717.30, 510797.10; dihydrolipoyl dehydrogenase: 506701.10, 507089.270, 507757.60, 507757.70, 508933.10, 508933.20, 509379.10, 511025.110; 2-oxoglutarate dehydrogenase E2 component (dihydrolipoamide succinyltransferase): 503935.20, 506025.60.
* alpha-D-Glucose 6-phosphate <=> beta-D-Fructose 6-phosphate (R02740, EC 5.3.1.9). Catalysed by glucose-6-phosphate isomerase: 506529.508, 510889.221.

## Modules complete in this genome
* Cysteine biosynthesis, serine => cysteine (M00021)
* Citrate cycle, first carbon oxidation, oxaloacetate => 2-oxoglutarate (M00010)
* Glycolysis, core module involving three-carbon compounds (M00002)
* Pentose phosphate pathway (Pentose phosphate cycle) (M00004)
* PRPP biosynthesis, ribose-5P => PRPP (M00005)
* Pentose phosphate pathway, oxidative phase, glucose-6P => ribulose-5P (M00006)
* Glycolysis (Embden-Meyerhof pathway), glucose => pyruvate (M00001)
* Pentose phosphate pathway, non-oxidative phase, fructose-6P => ribose-5P (M00007)
* Glycine cleavage system (M00621)
* Pyruvate oxidation, pyruvate => acetyl-CoA (M00307)
